ethanol degradation I in an organism or community that the file does not name
Subsystem of GCA_025147485.1 (dienerlab/2026_strain_course), a genome-scale metabolic model of an organism or community that the file does not name. It holds 20 reactions and 2 genes.

1. Ethanol:NAD+ oxidoreductase, EC 1.1.1.1
   NAD + Ethanol ⇌ H+ + NADH + Acetaldehyde  (cytosol)
   Genes: CP102263_1_448
   KEGG R00754; MetaNetX MNXR95725

2. acetaldehyde:NAD+ oxidoreductase (CoA-acetylating), EC 1.2.1.10
   NAD + CoA + Acetaldehyde ⇌ H+ + NADH + Acetyl-CoA  (cytosol)
   KEGG R00228; MetaNetX MNXR95210

3. Glycerol:NAD+ oxidoreductase, EC 1.1.1.21
   NAD + Glycerol ⇌ H+ + NADH + D-Glyceraldehyde  (cytosol)
   Genes: CP102263_1_427 or CP102263_1_448
   KEGG R01036; MetaNetX MNXR95709

4. butanal:NAD+ oxidoreductase (CoA-acylating), EC 1.2.1.10
   NAD + CoA + Butanal ⇌ H+ + NADH + Butyryl-CoA  (cytosol)
   KEGG R01172; MetaNetX MNXR96320

5. Retinol:NAD+ oxidoreductase, EC 1.1.1.1
   NAD + Retinol ⇌ H+ + NADH + Retinal  (cytosol)
   Genes: CP102263_1_448
   KEGG R02124; MetaNetX MNXR103439

6. (R)-Mevalonate:NAD+ oxidoreductase, EC 1.1.1.1
   NADH + Mevaldate → NAD + Mevalonic acid  (cytosol)
   Genes: CP102263_1_448
   KEGG R02246; MetaNetX MNXR107403

7. Propane-1,3-diol:NAD+ 1-oxidoreductase, EC 1.1.1.1
   H+ + NADH + Propanal ⇌ NAD + Optal  (cytosol)
   Genes: CP102263_1_448
   KEGG R02377; MetaNetX MNXR95727

8. Phenylethylalcohol:NAD+ oxidoreductase, EC 1.1.1.1
   NAD + 2-phenylethanol ⇌ H+ + NADH + alpha-Tolualdehyde  (cytosol)
   Genes: CP102263_1_448
   KEGG R02611; MetaNetX MNXR95722

9. 4-Hydroxyphenylethanol:NAD+ oxidoreductase, EC 1.1.1.1
   NAD + Tyrosol ⇌ H+ + NADH + 4-Hydroxyphenylacetaldehyde  (cytosol)
   Genes: CP102263_1_448
   KEGG R04304; MetaNetX MNXR108795

10. rxn03282, EC 1.1.1.1
   NAD + 5beta-Cholestane-3alpha,7alpha,26-triol ⇌ H+ + NADH + 3alpha,7alpha-Dihydroxy-5beta-cholestan-26-al  (cytosol)
   Genes: CP102263_1_448
   KEGG R04805; MetaNetX MNXR109129

11. 3,4-Dihydroxyphenylethyleneglycol:NAD+ oxidoreductase, EC 1.1.1.1
   NAD + 3,4-Dihydroxyphenylethyleneglycol ⇌ H+ + NADH + 3,4-Dihydroxymandelaldehyde  (cytosol)
   Genes: CP102263_1_448
   KEGG R04880; MetaNetX MNXR94833

12. 3-Methylbutanol:NAD(P) oxidoreductase, EC 1.1.1.1
   NAD + Isoamyl alcohol ⇌ H+ + NADH + 3-Methylbutanal  (cytosol)
   Genes: CP102263_1_448
   MetaNetX MNXR95720

13. 1-hydroxymethylnaphthalene:NAD+ oxidoreductase, EC 1.1.1.1
   NAD + 1-Naphthalenemethanol ⇌ H+ + NADH + 1-Naphthaldehyde  (cytosol)
   Genes: CP102263_1_448
   KEGG R06917; MetaNetX MNXR110642

14. (2-naphthyl)methanol:NAD+ oxidoreductase, EC 1.1.1.1
   NAD + (2-Naphthyl)methanol ⇌ H+ + NADH + 2-Naphthaldehyde  (cytosol)
   Genes: CP102263_1_448
   KEGG R06927; MetaNetX MNXR110652

15. Trichloroethanol:NAD+ oxidoreductase, EC 1.1.1.1
   H+ + NADH + Chloral hydrate → H2O + NAD + Trichloroethanol  (cytosol)
   Genes: CP102263_1_448
   KEGG R07105; MetaNetX MNXR110813

16. alcophosphamide:NAD+ oxidoreductase, EC 1.1.1.1
   H+ + NADH + Aldophosphamide ⇌ NAD + Alcophosphamide  (cytosol)
   Genes: CP102263_1_448
   KEGG R08281; MetaNetX MNXR111836

17. 2-phenyl-1,3-propanediol monocarbamate:NAD+ oxidoreductase, EC 1.1.1.1
   NAD + 2-Phenyl-1,3-propanediol monocarbamate ⇌ H+ + NADH + 3-Carbamoyl-2-phenylpropionaldehyde  (cytosol)
   Genes: CP102263_1_448
   KEGG R08306; MetaNetX MNXR111858

18. 4-hydroxy-5-phenyltetrahydro-1,3-oxazin-2-one:NAD+ oxidoreductase, EC 1.1.1.1
   NAD + 4-Hydroxy-5-phenyltetrahydro-1,3-oxazin-2-one ⇌ H+ + NADH + 5-Phenyl-1,3-oxazinane-2,4-dione  (cytosol)
   Genes: CP102263_1_448
   KEGG R08310; MetaNetX MNXR111862

19. trans-3-Chloro-2-propene-1-ol:NAD+ oxidoreductase, EC 1.1.1.1
   NAD + trans-3-Chloro-2-propene-1-ol ⇌ H+ + NADH + 3-Chloroallyl aldehyde  (cytosol)
   Genes: CP102263_1_448
   KEGG R05233; MetaNetX MNXR109409

20. cis-3-Chloro-2-propene-1-ol:NAD+ oxidoreductase, EC 1.1.1.1
   NAD + cis-3-Chloro-2-propene-1-ol ⇌ H+ + NADH + cis-3-Chloroallyl aldehyde  (cytosol)
   Genes: CP102263_1_448
   KEGG R05234; MetaNetX MNXR109410